One subsystem of M11_S154.asm1 (Gibbons-Lab/2023_cdiff_venturelli), a genome-scale metabolic model of an organism or community that the file does not name: 13 reactions and 25 genes.
The model file names no subsystems; reactions are grouped by the subsystem or pathway that their identifiers have in BiGG, VMH, KEGG or MetaCyc, so a group may be only a fragment of its pathway.

reaction | equation | compartment | EC | gene rule | PMID
L-arginine transport via ABC system | L-Arginine [extracellular space] + ATP [cytosol] + H2O [cytosol] -> ADP [cytosol] + L-Arginine [cytosol] + H+ [cytosol] + Phosphate [cytosol] | several | 3.6.3.21 | M11_S154_k141_102_46 or M11_S154_k141_102_47 or M11_S154_k141_102_70 or M11_S154_k141_131_85 or M11_S154_k141_23_120 or M11_S154_k141_23_121 or (M11_S154_k141_23_122 and M11_S154_k141_23_231) | -
L-asparagine transport via ABC system | L-Asparagine [extracellular space] + ATP [cytosol] + H2O [cytosol] -> ADP [cytosol] + L-Asparagine [cytosol] + H+ [cytosol] + Phosphate [cytosol] | several | - | M11_S154_k141_102_46 or M11_S154_k141_102_47 or M11_S154_k141_131_85 or M11_S154_k141_23_120 or M11_S154_k141_23_121 | -
Glycine transport via ABC system | ATP [cytosol] + Glycine [extracellular space] + H2O [cytosol] -> ADP [cytosol] + Glycine [cytosol] + H+ [cytosol] + Phosphate [cytosol] | several | - | M11_S154_k141_102_46 or M11_S154_k141_102_47 or M11_S154_k141_131_85 or M11_S154_k141_23_120 or M11_S154_k141_23_121 | -
L-lysine transport via ABC system | ATP [cytosol] + H2O [cytosol] + L-Lysine [extracellular space] -> ADP [cytosol] + H+ [cytosol] + L-Lysine [cytosol] + Phosphate [cytosol] | several | 3.6.3.21 | M11_S154_k141_102_46 or M11_S154_k141_102_47 or M11_S154_k141_131_85 or M11_S154_k141_23_120 or M11_S154_k141_23_121 | -
NAabc | ATP [cytosol] + H2O [cytosol] + Sodium [extracellular space] -> ADP [cytosol] + H+ [cytosol] + Sodium [cytosol] + Phosphate [cytosol] | several | - | M11_S154_k141_110_89 or M11_S154_k141_69_2 or M11_S154_k141_69_47 or M11_S154_k141_69_48 | -
NO3abc | ATP [cytosol] + H2O [cytosol] + Nitrate [extracellular space] -> ADP [cytosol] + H+ [cytosol] + Nitrate [cytosol] + Phosphate [cytosol] | several | - | M11_S154_k141_39_192 or M11_S154_k141_39_196 or (M11_S154_k141_135_45 and M11_S154_k141_135_46 and M11_S154_k141_135_47) or (M11_S154_k141_49_188 and M11_S154_k141_49_189 and M11_S154_k141_66_94) or (M11_S154_k141_66_14 and M11_S154_k141_66_15 and M11_S154_k141_66_16) | -
PHEabc | ATP [cytosol] + H2O [cytosol] + L-Phenylalanine [extracellular space] -> ADP [cytosol] + H+ [cytosol] + L-Phenylalanine [cytosol] + Phosphate [cytosol] | several | - | M11_S154_k141_102_46 or M11_S154_k141_102_47 or M11_S154_k141_131_85 or M11_S154_k141_23_120 or M11_S154_k141_23_121 | -
PPATabc | ATP [cytosol] + H2O [cytosol] + Phosphonate [extracellular space] -> ADP [cytosol] + H+ [cytosol] + Phosphate [cytosol] + Phosphonate [cytosol] | several | - | M11_S154_k141_152_119 or M11_S154_k141_152_120 | -
L-serine transport via ABC system | ATP [cytosol] + H2O [cytosol] + L-Serine [extracellular space] -> ADP [cytosol] + H+ [cytosol] + Phosphate [cytosol] + L-Serine [cytosol] | several | - | M11_S154_k141_102_46 or M11_S154_k141_102_47 or M11_S154_k141_131_85 or M11_S154_k141_23_120 or M11_S154_k141_23_121 | -
TAGabc | ATP [cytosol] + H2O [cytosol] + D-Tagaturonate [extracellular space] -> ADP [cytosol] + 2 H+ [cytosol] + Phosphate [cytosol] + D-Tagaturonate [cytosol] | several | - | - | -
L-threonine transport via ABC system | ATP [cytosol] + H2O [cytosol] + L-Threonine [extracellular space] -> ADP [cytosol] + H+ [cytosol] + Phosphate [cytosol] + L-Threonine [cytosol] | several | - | M11_S154_k141_102_46 or M11_S154_k141_102_47 or M11_S154_k141_131_85 or M11_S154_k141_23_120 or M11_S154_k141_23_121 | -
TRPabc | ATP [cytosol] + H2O [cytosol] + L-Tryptophan [extracellular space] -> ADP [cytosol] + H+ [cytosol] + Phosphate [cytosol] + L-Tryptophan [cytosol] | several | - | M11_S154_k141_102_46 or M11_S154_k141_102_47 or M11_S154_k141_131_85 or M11_S154_k141_23_120 or M11_S154_k141_23_121 | -
TYRabc | ATP [cytosol] + H2O [cytosol] + L-Tyrosine [extracellular space] -> ADP [cytosol] + H+ [cytosol] + Phosphate [cytosol] + L-Tyrosine [cytosol] | several | - | M11_S154_k141_102_46 or M11_S154_k141_102_47 or M11_S154_k141_131_85 or M11_S154_k141_23_120 or M11_S154_k141_23_121 | -

Subsystem: ATP-driven transport